allComparisonData (diCenzo-GC/Tn-Core): Reactions with no subsystem (part 3 of 4)
Organism: an organism or community that the file does not name
245 reactions and 227 genes.

121. Phosphatidylglycerol synthase (C32:0)
   Glycerol-3-phosphate + CDP-1 2-palmitic-sn-glycerol-3-phosphate ⇌ CMP + Phosphatidylglycerophosphate-1 2-palmitic  (cytosol)
   Genes: smc00601
   Note: PROTEIN_ASSOCIATION:PgsA;KEGG_RID:R01801;PROTEIN_CLASS:2.7.8.5;SUPPORT_LEVEL:Experimental;REFERENCES:This study

122. Phosphatidylglycerol phosphatase (C32:0)
   H2O + Phosphatidylglycerophosphate-1 2-palmitic → Phosphate + H+ + Phosphatidylglycerol-1 2-palmitic-2-palmitic  (cytosol)
   Genes: smc04406 or UnknownC
   Note: PROTEIN_ASSOCIATION:(Smc04406 or UnknownC);KEGG_RID:R02029;PROTEIN_CLASS:3.1.3.27;SUPPORT_LEVEL:Predicted;REFERENCES:;The enzyme catalyzing this reaction has not been identified in S. meliloti.  Smc04406 shows some similarity to these enzymes and is therefore a candidate, but this has not been tested.  Additionally, its deletion does not appear lethal (TnSeq), suggesting another enzyme has this activity as well (or in place of).

123. Diacylglycerol kinase (32:0)
   ATP + 1 2-palmitic-sn-glycerol ⇌ ADP + 1 2-palmitic-sn-glycerol-3-phosphate  (cytosol)
   Genes: smc04213
   Note: PROTEIN_ASSOCIATION:DgkA;KEGG_RID:R02240;PROTEIN_CLASS:2.7.1.107;SUPPORT_LEVEL:Experimental but incomplete;REFERENCES:Miller et al 1992;Experimental data is consistent with DgkA catalyzing the annotated function.  However, it is not know whether this is the only enzyme in the S. meliloti proteome capable of performing this reaction.

124. C18:1-SN-glycerol-3-phosphate acetyltransferase (C16:0)
   1-palmitic-sn-glycerol-3-phosphate + cis-vaccenoyl-ACP → ACP + 1-palmitic-2-cis-vaccenoyl-sn-glycerol-3-phosphate  (cytosol)
   Genes: smc02490 or smc02158
   Note: PROTEIN_ASSOCIATION:(Smc02490 or Smc02158);KEGG_RID:R02241;PROTEIN_CLASS:2.3.1.51;SUPPORT_LEVEL:Predicted;REFERENCES:;Previous work (Basconcillo et al 2009) indicated that a plsC mutant did not impair the addition of C18 fatty acids, suggesting another enzyme(s) must fulfill this reaction.  The indicated enzymes are possible candidates, and PlsC could also potentially play a role as well.

125. Phosphatidate cytidylyltransferase (C34:1 2)
   CTP + 1-palmitic-2-cis-vaccenoyl-sn-glycerol-3-phosphate ⇌ PPi + CDP-1-palmitic-2-cis-vaccenoyl-sn-glycerol-3-phosphate  (cytosol)
   Genes: smc02096
   Note: PROTEIN_ASSOCIATION:CdsA;KEGG_RID:R01799;PROTEIN_CLASS:2.7.7.41;SUPPORT_LEVEL:Experimental;REFERENCES:This study

126. Phosphatidylglycerol synthase (C34:1 2)
   Glycerol-3-phosphate + CDP-1-palmitic-2-cis-vaccenoyl-sn-glycerol-3-phosphate ⇌ CMP + Phosphatidylglycerophosphate-1-palmitic-2-cis-vaccenoyl  (cytosol)
   Genes: smc00601
   Note: PROTEIN_ASSOCIATION:PgsA;KEGG_RID:R01801;PROTEIN_CLASS:2.7.8.5;SUPPORT_LEVEL:Experimental;REFERENCES:This study

127. Phosphatidylglycerol phosphatase (C34:1 2)
   H2O + Phosphatidylglycerophosphate-1-palmitic-2-cis-vaccenoyl → Phosphate + H+ + Phosphatidylglycerol-1-palmitic-2-cis-vaccenoyl  (cytosol)
   Genes: smc04406 or UnknownC
   Note: PROTEIN_ASSOCIATION:(Smc04406 or UnknownC);KEGG_RID:R02029;PROTEIN_CLASS:3.1.3.27;SUPPORT_LEVEL:Predicted;REFERENCES:;The enzyme catalyzing this reaction has not been identified in S. meliloti.  Smc04406 shows some similarity to these enzymes and is therefore a candidate, but this has not been tested.  Additionally, its deletion does not appear lethal (TnSeq), suggesting another enzyme has this activity as well (or in place of).

128. Diacylglycerol kinase (34:1 2)
   ATP + 1-palmitic-2-cis-vaccenoyl ⇌ ADP + 1-palmitic-2-cis-vaccenoyl-sn-glycerol-3-phosphate  (cytosol)
   Genes: smc04213
   Note: PROTEIN_ASSOCIATION:DgkA;KEGG_RID:R02240;PROTEIN_CLASS:2.7.1.107;SUPPORT_LEVEL:Experimental but incomplete;REFERENCES:Miller et al 1992;Experimental data is consistent with DgkA catalyzing the annotated function.  However, it is not know whether this is the only enzyme in the S. meliloti proteome capable of performing this reaction.

129. C18:1-SN-glycerol-3-phosphate acetyltransferase (C16:0)
   1-palmitic-sn-glycerol-3-phosphate + cis-vaccenoyl-ACP → ACP + 1-palmitic-2-cis-vaccenoyl-sn-glycerol-3-phosphate  (cytosol)
   Genes: smc00714
   Note: PROTEIN_ASSOCIATION:PlsC;KEGG_RID:R02241;PROTEIN_CLASS:2.3.1.51;SUPPORT_LEVEL:Experimental;REFERENCES:Basconcillo et al 2009b

130. Diacylglycerol kinase (35:2)
   ATP + 1-palmitic-2-cis-vaccenoyl-sn-glycerol ⇌ ADP + 1-palmitic-2-cis-vaccenoyl-sn-glycerol-3-phosphate  (cytosol)
   Genes: smc04213
   Note: PROTEIN_ASSOCIATION:DgkA;KEGG_RID:R02240;PROTEIN_CLASS:2.7.1.107;SUPPORT_LEVEL:Experimental but incomplete;REFERENCES:Miller et al 1992;Experimental data is consistent with DgkA catalyzing the annotated function.  However, it is not know whether this is the only enzyme in the S. meliloti proteome capable of performing this reaction.

131. C16:1-SN-glycerol-3-phosphate acetyltransferase reaction 2
   Glycerol-3-phosphate + palmitoleoyl-phosphate → Phosphate + 1-palmitoleoyl-sn-glycerol-3-phosphate  (cytosol)
   Genes: smc01362
   Note: PROTEIN_ASSOCIATION:PlsY;KEGG_RID:R00851;PROTEIN_CLASS:2.3.1.15;SUPPORT_LEVEL:Experimental;REFERENCES:This study;The smc01362 gene is annotated as encoding a hypothetical transmembrane protein.  However, its product shows similarity to PlsY proteins and it appeared essential in this TnSeq data.  Therefore, we have annotated this gene as plsY.

132. C16:0-SN-glycerol-3-phosphate acetyltransferase (C16:1)
   hexadecanoyl-acp + 1-palmitoleoyl-sn-glycerol-3-phosphate → ACP + 1-palmitoleoyl-2-palmitic-sn-glycerol-3-phosphate  (cytosol)
   Genes: smc00714
   Note: PROTEIN_ASSOCIATION:PlsC;KEGG_RID:R02241;PROTEIN_CLASS:2.3.1.51;SUPPORT_LEVEL:Experimental;REFERENCES:Basconcillo et al 2009b; This study;Mutations of plsC result in a slow growth phenotype with some cell lysis in liquid cultures (Basconcillo et al 2009).  However, in this TnSeq data, mutations of plsC appeared less severe in the strain lacking pSymA and pSymB, likely because these strains already show a slow growth phenotype.

133. Phosphatidate cytidylyltransferase (C32:1)
   CTP + 1-palmitoleoyl-2-palmitic-sn-glycerol-3-phosphate ⇌ PPi + CDP-1-palmitoleoyl-2-palmitic-sn-glycerol-3-phosphate  (cytosol)
   Genes: smc02096
   Note: PROTEIN_ASSOCIATION:CdsA;KEGG_RID:R01799;PROTEIN_CLASS:2.7.7.41;SUPPORT_LEVEL:Experimental;REFERENCES:This study

134. Phosphatidylglycerol synthase (C32:1)
   Glycerol-3-phosphate + CDP-1-palmitoleoyl-2-palmitic-sn-glycerol-3-phosphate ⇌ CMP + Phosphatidylglycerophosphate-1-palmitoleoyl-2-palmitic  (cytosol)
   Genes: smc00601
   Note: PROTEIN_ASSOCIATION:PgsA;KEGG_RID:R01801;PROTEIN_CLASS:2.7.8.5;SUPPORT_LEVEL:Experimental;REFERENCES:This study

135. Phosphatidylglycerol phosphatase (C32:1)
   H2O + Phosphatidylglycerophosphate-1-palmitoleoyl-2-palmitic → Phosphate + H+ + Phosphatidylglycerol-1-palmitoleoyl-2-palmitic  (cytosol)
   Genes: smc04406 or UnknownC
   Note: PROTEIN_ASSOCIATION:(Smc04406 or UnknownC);KEGG_RID:R02029;PROTEIN_CLASS:3.1.3.27;SUPPORT_LEVEL:Predicted;REFERENCES:;The enzyme catalyzing this reaction has not been identified in S. meliloti.  Smc04406 shows some similarity to these enzymes and is therefore a candidate, but this has not been tested.  Additionally, its deletion does not appear lethal (TnSeq), suggesting another enzyme has this activity as well (or in place of).

136. Diacylglycerol kinase (32:1)
   ATP + 1-palmitoleoyl-2-palmitic-sn-glycerol ⇌ ADP + 1-palmitoleoyl-2-palmitic-sn-glycerol-3-phosphate  (cytosol)
   Genes: smc04213
   Note: PROTEIN_ASSOCIATION:DgkA;KEGG_RID:R02240;PROTEIN_CLASS:2.7.1.107;SUPPORT_LEVEL:Experimental but incomplete;REFERENCES:Miller et al 1992;Experimental data is consistent with DgkA having the annotated function.  However, it is not know whether this is the only enzyme in the S. meliloti proteome capable of performing this reaction.

137. 3-oxo-cis-delta-7-tetradecenoyl-ACP dehydrogenase
   NADP + (3R)-3-hydroxy-cis-delta-7-tetradecenoyl-ACP ⇌ NADPH + H+ + 3-oxo-cis-delta-7-tetradecenoyl-ACP  (cytosol)
   Genes: smc00572
   Note: PROTEIN_ASSOCIATION:FabG;KEGG_RID:R02767;PROTEIN_CLASS:1.1.1.100;SUPPORT_LEVEL:Experimental;REFERENCES:Mao et al 2016; This study

138. 3-oxooctadecanoyl-ACP dehydrogenase, EC 1.1.1.0
   NADPH + H+ + 3-Oxooctodecanoyl-ACP ⇌ NADP + 3-Hydroxyoctodecanoyl-ACP  (cytosol)
   Genes: smc00572
   Note: PROTEIN_ASSOCIATION:FabG;KEGG_RID:R02767;PROTEIN_CLASS:1.1.1.100;SUPPORT_LEVEL:Experimental;REFERENCES:Mao et al 2016; This study

139. (R)-3-hydroxy-octadecanoyl-ACP dehydratase, EC 4.2.1.0
   3-Hydroxyoctodecanoyl-ACP ⇌ H2O + trans-Octodec-2-enoyl-ACP  (cytosol)
   Genes: smc02092 or smc00328
   Note: PROTEIN_ASSOCIATION:(FabZ or FabA);KEGG_RID:R10208;PROTEIN_CLASS:4.2.1.59;SUPPORT_LEVEL:Experimental but incomplete;REFERENCES:This study;Both FabZ and FabA were added to this reaction based on the differences in affinities for the substrate of the E. coli proteins (Heath and Rock 1996), but this may not be the case in S. meliloti.

140. trans-Octadec-2-enoyl-ACP reductase, EC 1.3.1.0
   NADH + H+ + trans-Octodec-2-enoyl-ACP → NAD + Octadecanoyl-ACP  (cytosol)
   Genes: smc00326
   Note: PROTEIN_ASSOCIATION:FabI2;KEGG_RID:R01403;PROTEIN_CLASS:1.3.1.9;SUPPORT_LEVEL:Experimental but incomplete;REFERENCES:Cowie et al; This study;There are two fabI genes in S. meliloti, and in this TnSeq data, both appeared essential suggesting they likely have separate functions.  As fabI2 is located next to fabB and fabA, we predict that FabI2 functions as the general enzyme associated with this reaction, while FabI1 is involved in very long chain fatty acid biosynthesis.

141. beta-keto-cis-delta-5-dodecanoyl-ACP synthase
   H+ + Malonyl-acyl-carrierprotein- + cis-3-Decenoyl-[acyl-carrier protein] → CO2 + ACP + (5Z)-3-oxo-docec-5-enoyl-ACP  (cytosol)
   Genes: smc00327
   Note: PROTEIN_ASSOCIATION:FabB;KEGG_RID:R04963;PROTEIN_CLASS:2.3.1.41;SUPPORT_LEVEL:Experimental but incomplete;REFERENCES:This study;FabF and FabB are annotated as catalyzing the same reaction, but both were essential in this TnSeq data.  Therefore they presumably have distinct, but likely overlapping, substrate specificity.  Therefore, in most cases the reactions are annotated as FabF or FabB since it has not been studies in S. meliloti the substrate specificies of these enzymes.  There are only two reactions where we have put just FabF just FabB, and these are based on the substrate specificities

142. 3-oxo-cis-delta-5-dodecenoyl-ACP dehydrogenase
   NADP + (3R 5Z)-3-hydroxy-dodec-5-enoyl-ACP ⇌ NADPH + H+ + (5Z)-3-oxo-docec-5-enoyl-ACP  (cytosol)
   Genes: smc00572
   Note: PROTEIN_ASSOCIATION:FabG;KEGG_RID:R02767;PROTEIN_CLASS:1.1.1.100;SUPPORT_LEVEL:Experimental;REFERENCES:Mao et al 2016; This study

143. 3-hydroxy-cis-delta-5-dodecenoyl-ACP dehydratase
   (3R 5Z)-3-hydroxy-dodec-5-enoyl-ACP ⇌ H2O + (3E 5Z)-dodeca-3 5-dienoyl-ACP  (cytosol)
   Genes: smc02092
   Note: PROTEIN_ASSOCIATION:FabZ;KEGG_RID:R10208;PROTEIN_CLASS:4.2.1.59;SUPPORT_LEVEL:Experimental but incomplete;REFERENCES:This study;Ony FabZ is added to the reactions for unsaturated fatty acid biosynthesis based on the work in E. coli (Heath and Rock 1996).

144. cis-delta-5-dodecenoyl-ACP reductase
   NADH + H+ + (3E 5Z)-dodeca-3 5-dienoyl-ACP → NAD + (5Z)-dodec-5-enoyl-ACP  (cytosol)
   Genes: smc00326
   Note: PROTEIN_ASSOCIATION:FabI2;KEGG_RID:R01403;PROTEIN_CLASS:1.3.1.9;SUPPORT_LEVEL:Experimental but incomplete;REFERENCES:Cowie et al; This study;There are two fabI genes in S. meliloti, and in this TnSeq data, both appeared essential suggesting they likely have separate functions.  As fabI2 is located next to fabB and fabA, we predict that FabI2 functions as the general enzyme associated with this reaction, while FabI1 is involved in very long chain fatty acid biosynthesis.

145. 3-oxo-cis-delta-7-tetradecenoyl-ACP dehydratase
   (3R)-3-hydroxy-cis-delta-7-tetradecenoyl-ACP ⇌ H2O + trans-delta-3-cis-delta-7-tetradecenoyl-ACP  (cytosol)
   Genes: smc02092
   Note: PROTEIN_ASSOCIATION:FabZ;KEGG_RID:R10208;PROTEIN_CLASS:4.2.1.59;SUPPORT_LEVEL:Experimental but incomplete;REFERENCES:This study;Ony FabZ is added to the reactions for unsaturated fatty acid biosynthesis based on the work in E. coli ((Heath and Rock 1996).

146. cis-delta-7-tetradecenoyl-ACP reductase
   NADH + H+ + trans-delta-3-cis-delta-7-tetradecenoyl-ACP → NAD + cis-delta-7-tetradecenoyl-ACP  (cytosol)
   Genes: smc00326
   Note: PROTEIN_ASSOCIATION:FabI2;KEGG_RID:R01403;PROTEIN_CLASS:1.3.1.9;SUPPORT_LEVEL:Experimental but incomplete;REFERENCES:Cowie et al; This study;There are two fabI genes in S. meliloti, and in this TnSeq data, both appeared essential suggesting they likely have separate functions.  As fabI2 is located next to fabB and fabA, we predict that FabI2 functions as the general enzyme associated with this reaction, while FabI1 is involved in very long chain fatty acid biosynthesis.

147. 3-oxo-cis-delta-9-hexadecenoyl-ACP synthase
   H+ + Malonyl-acyl-carrierprotein- + cis-delta-7-tetradecenoyl-ACP → CO2 + ACP + 3-oxo-cis-delta-9-hexadecenoyl-ACP  (cytosol)
   Genes: smc00574 and smc00327
   Note: PROTEIN_ASSOCIATION:(FabF or FabB);KEGG_RID:R04968;PROTEIN_CLASS:2.3.1.179 and 2.3.1.41;SUPPORT_LEVEL:Experimental but incomplete;REFERENCES:This study;FabF and FabB are annotated as catalyzing the same reaction, but both were essential in this TnSeq data.  Therefore they presumably have distinct, but likely overlapping, substrate specificity.  Therefore, in most cases the reactions are annotated as FabF or FabB since it has not been studies in S. meliloti the substrate specificies of these enzymes.  There are only two reactions where we have put just FabF just FabB, and these are based on the

148. 3-oxo-cis-delta-9-hexadecenoyl-ACP dehydrogenase
   NADP + (3R)-3-hydroxy-cis-delta-9-hexadecenoyl-ACP ⇌ NADPH + H+ + 3-oxo-cis-delta-9-hexadecenoyl-ACP  (cytosol)
   Genes: smc00572
   Note: PROTEIN_ASSOCIATION:FabG;KEGG_RID:R02767;PROTEIN_CLASS:1.1.1.100;SUPPORT_LEVEL:Experimental;REFERENCES:Mao et al 2016; This study

149. 3-hydroxy-cis-delta-9-hexadecenoyl-ACP dehydratase
   (3R)-3-hydroxy-cis-delta-9-hexadecenoyl-ACP ⇌ H2O + trans-delta-3-cis-delta-9-hexadecenoyl-ACP  (cytosol)
   Genes: smc02092
   Note: PROTEIN_ASSOCIATION:FabZ;KEGG_RID:R10208;PROTEIN_CLASS:4.2.1.59;SUPPORT_LEVEL:Experimental but incomplete;REFERENCES:This study;Ony FabZ is added to the reactions for unsaturated fatty acid biosynthesis based on the work in E. coli ((Heath and Rock 1996).

150. palmitoleoyl-ACP reductase
   NADH + H+ + trans-delta-3-cis-delta-9-hexadecenoyl-ACP → NAD + palmitoleoyl-ACP  (cytosol)
   Genes: smc00326
   Note: PROTEIN_ASSOCIATION:FabI2;KEGG_RID:R01403;PROTEIN_CLASS:1.3.1.9;SUPPORT_LEVEL:Experimental but incomplete;REFERENCES:Cowie et al; This study;There are two fabI genes in S. meliloti, and in this TnSeq data, both appeared essential suggesting they likely have separate functions.  As fabI2 is located next to fabB and fabA, we predict that FabI2 functions as the general enzyme associated with this reaction, while FabI1 is involved in very long chain fatty acid biosynthesis.

151. 3-oxo-cis-vaccenoyl-ACP synthase
   H+ + Malonyl-acyl-carrierprotein- + palmitoleoyl-ACP → CO2 + ACP + 3-oxo-cis-vacc-11-enoyl-ACP  (cytosol)
   Genes: smc00574
   Note: PROTEIN_ASSOCIATION:FabF;KEGG_RID:R02768;PROTEIN_CLASS:2.3.1.179;SUPPORT_LEVEL:Experimental but incomplete;REFERENCES:This study;FabF and FabB are annotated as catalyzing the same reaction, but both were essential in this TnSeq data.  Therefore they presumably have distinct, but likely overlapping, substrate specificity.  Therefore, in most cases the reactions are annotated as FabF or FabB since it has not been studies in S. meliloti the substrate specificies of these enzymes.  There are only two reactions where we have put just FabF just FabB, and these are based on the substrate specificitie

152. 3-oxo-cis-vaccenoyl-ACP dehydrogenase
   NADPH + H+ + 3-oxo-cis-vacc-11-enoyl-ACP ⇌ NADP + (R)-3-hydroxy-cis-vacc-11-enoyl-ACP  (cytosol)
   Genes: smc00572
   Note: PROTEIN_ASSOCIATION:FabG;KEGG_RID:R02767;PROTEIN_CLASS:1.1.1.100;SUPPORT_LEVEL:Experimental;REFERENCES:Mao et al 2016; This study

153. 3-hydroxy-cis-vaccenoyl-ACP dehydratase
   (R)-3-hydroxy-cis-vacc-11-enoyl-ACP ⇌ H2O + (2-trans-11-cis)-vaccen-2-enoyl-ACP  (cytosol)
   Genes: smc02092
   Note: PROTEIN_ASSOCIATION:FabZ;KEGG_RID:R10208;PROTEIN_CLASS:4.2.1.59;SUPPORT_LEVEL:Experimental but incomplete;REFERENCES:This study;Ony FabZ is added to the reactions for unsaturated fatty acid biosynthesis based on the work in E. coli (Heath and Rock 1996).

154. cis-vaccen-2-enoyl-ACP reductase
   NADH + H+ + (2-trans-11-cis)-vaccen-2-enoyl-ACP → NAD + cis-vaccenoyl-ACP  (cytosol)
   Genes: smc00326
   Note: PROTEIN_ASSOCIATION:FabI2;KEGG_RID:R01403;PROTEIN_CLASS:1.3.1.9;SUPPORT_LEVEL:Experimental but incomplete;REFERENCES:Cowie et al; This study;There are two fabI genes in S. meliloti, and in this TnSeq data, both appeared essential suggesting they likely have separate functions.  As fabI2 is located next to fabB and fabA, we predict that FabI2 functions as the general enzyme associated with this reaction, while FabI1 is involved in very long chain fatty acid biosynthesis.

155. (R)-3-hydroxy-butanoyl-ACP dehydratase VLCFA
   (R)-3-Hydroxybutanoyl-[acyl-carrier protein] ⇌ H2O + But-2-enoyl-[acyl-carrier protein]  (cytosol)
   Genes: smc04277 or smc02092
   Note: PROTEIN_ASSOCIATION:(Smc04277 or FabZ);KEGG_RID:R10208;PROTEIN_CLASS:4.2.1.59;SUPPORT_LEVEL:Experimental but incomplete;REFERENCES:Haag et al 2011; This study;Smc04277 appears quite important for VLCA biosynthesis but is not absolutely essential.  It was suggested that this is due to some complementation by FabZ (Haag et al 2011), but has not been experimentally tested.

156. But-2-enoyl-ACP reductase VLCFA
   NADH + H+ + But-2-enoyl-[acyl-carrier protein] → NAD + Butyryl-ACP  (cytosol)
   Genes: smc00005
   Note: PROTEIN_ASSOCIATION:FabI1;KEGG_RID:R01403;PROTEIN_CLASS:1.3.1.9;SUPPORT_LEVEL:Experimental but incomplete;REFERENCES:This study;There are two fabI genes in S. meliloti, and in this TnSeq data, both appeared essential suggesting they likely have separate functions.  As fabI2 is located next to fabB and fabA, we predict that FabI2 functions as the general enzyme associated with this reaction, while FabI1 is involved in very long chain fatty acid biosynthesis.

157. 3-oxohexanoyl-ACP synthase VLCFA
   H+ + Butyryl-ACP + Malonyl-acyl-carrierprotein- → CO2 + 3-Oxohexanoyl-[acp] + ACP  (cytosol)
   Genes: smc04273 and smc04275
   Note: PROTEIN_ASSOCIATION:(Smc04273 and FabF2);KEGG_RID:R02768;PROTEIN_CLASS:2.3.1.179;SUPPORT_LEVEL:Experimental but incomplete;REFERENCES:Haag et al 2011; This study;Both of these proteins are expected to have the same protein function, yet both appear essential for VLCA biosynthesis.  It is therefore likely that they have different substrate affinities.  However, as this has not been studied, both proteins have been added to all reactions and an 'AND' statement used, even though it is likely that both are not required for each reaction

158. 3-oxohexanoyl-ACP dehydrogenase VLCFA
   NADP + D-3-Hydroxyhexanoyl-[acp] ⇌ NADPH + H+ + 3-Oxohexanoyl-[acp]  (cytosol)
   Genes: smc04270
   Note: PROTEIN_ASSOCIATION:AdhA2;KEGG_RID:R02767;PROTEIN_CLASS:1.1.1.100;SUPPORT_LEVEL:Experimental;REFERENCES:Haag et al 2011; This study

159. (R)-3-hydroxy-hexanoyl-ACP dehydratase VLCFA
   D-3-Hydroxyhexanoyl-[acp] ⇌ H2O + (2E)-Hexenoyl-[acp]  (cytosol)
   Genes: smc04277 or smc02092
   Note: PROTEIN_ASSOCIATION:(Smc04277 or FabZ);KEGG_RID:R10208;PROTEIN_CLASS:4.2.1.59;SUPPORT_LEVEL:Experimental but incomplete;REFERENCES:Haag et al 2011; This study;Smc04277 appears quite important for VLCA biosynthesis but is not absolutely essential.  It was suggested that this is due to some complementation by FabZ (Haag et al 2011), but has not been experimentally tested.

160. trans-Hex-2-enoyl-ACP reductase VLCFA
   NADH + H+ + (2E)-Hexenoyl-[acp] → NAD + Hexanoyl-ACP  (cytosol)
   Genes: smc00005
   Note: PROTEIN_ASSOCIATION:FabI1;KEGG_RID:R01403;PROTEIN_CLASS:1.3.1.9;SUPPORT_LEVEL:Experimental but incomplete;REFERENCES:This study;There are two fabI genes in S. meliloti, and in this TnSeq data, both appeared essential suggesting they likely have separate functions.  As fabI2 is located next to fabB and fabA, we predict that FabI2 functions as the general enzyme associated with this reaction, while FabI1 is involved in very long chain fatty acid biosynthesis.

161. 3-oxooctanoyl-ACP synthase VLCFA
   H+ + Hexanoyl-ACP + Malonyl-acyl-carrierprotein- → CO2 + 3-oxooctanoyl-acp + ACP  (cytosol)
   Genes: smc04273 and smc04275
   Note: PROTEIN_ASSOCIATION:(Smc04273 and FabF2);KEGG_RID:R02768;PROTEIN_CLASS:2.3.1.179;SUPPORT_LEVEL:Experimental but incomplete;REFERENCES:Haag et al 2011; This study;Both of these proteins are expected to have the same protein function, yet both appear essential for VLCA biosynthesis.  It is therefore likely that they have different substrate affinities.  However, as this has not been studied, both proteins have been added to all reactions and an 'AND' statement used, even though it is likely that both are not required for each reaction

162. 3-oxooctanoyl-ACP dehydrogenase VLCFA
   NADP + (R)-3-Hydroxyoctanoyl-[acyl-carrier protein] ⇌ NADPH + H+ + 3-oxooctanoyl-acp  (cytosol)
   Genes: smc04270
   Note: PROTEIN_ASSOCIATION:AdhA2;KEGG_RID:R02767;PROTEIN_CLASS:1.1.1.100;SUPPORT_LEVEL:Experimental;REFERENCES:Haag et al 2011; This study

163. (R)-3-hydroxy-octanoyl-ACP dehydratase VLCFA
   (R)-3-Hydroxyoctanoyl-[acyl-carrier protein] ⇌ H2O + (2E)-Octenoyl-[acp]  (cytosol)
   Genes: smc04277 or smc02092
   Note: PROTEIN_ASSOCIATION:(Smc04277 or FabZ);KEGG_RID:R10208;PROTEIN_CLASS:4.2.1.59;SUPPORT_LEVEL:Experimental but incomplete;REFERENCES:Haag et al 2011; This study;Smc04277 appears quite important for VLCA biosynthesis but is not absolutely essential.  It was suggested that this is due to some complementation by FabZ (Haag et al 2011), but has not been experimentally tested.

164. trans-Oct-2-enoyl-ACP reductase VLCFA
   NADH + H+ + (2E)-Octenoyl-[acp] → NAD + Octanoyl-ACP  (cytosol)
   Genes: smc00005
   Note: PROTEIN_ASSOCIATION:FabI1;KEGG_RID:R01403;PROTEIN_CLASS:1.3.1.9;SUPPORT_LEVEL:Experimental but incomplete;REFERENCES:This study;There are two fabI genes in S. meliloti, and in this TnSeq data, both appeared essential suggesting they likely have separate functions.  As fabI2 is located next to fabB and fabA, we predict that FabI2 functions as the general enzyme associated with this reaction, while FabI1 is involved in very long chain fatty acid biosynthesis.

165. 3-oxodecanoyl-ACP synthase VLCFA
   H+ + Octanoyl-ACP + Malonyl-acyl-carrierprotein- → CO2 + 3-oxodecanoyl-acp + ACP  (cytosol)
   Genes: smc04273 and smc04275
   Note: PROTEIN_ASSOCIATION:(Smc04273 and FabF2);KEGG_RID:R02768;PROTEIN_CLASS:2.3.1.179;SUPPORT_LEVEL:Experimental but incomplete;REFERENCES:Haag et al 2011; This study;Both of these proteins are expected to have the same protein function, yet both appear essential for VLCA biosynthesis.  It is therefore likely that they have different substrate affinities.  However, as this has not been studied, both proteins have been added to all reactions and an 'AND' statement used, even though it is likely that both are not required for each reaction

166. 3-oxydecanoyl-ACP dehydrogenase VLCFA
   NADP + (R)-3-Hydroxydecanoyl-[acyl-carrier protein] ⇌ NADPH + H+ + 3-oxodecanoyl-acp  (cytosol)
   Genes: smc04270
   Note: PROTEIN_ASSOCIATION:AdhA2;KEGG_RID:R02767;PROTEIN_CLASS:1.1.1.100;SUPPORT_LEVEL:Experimental;REFERENCES:Haag et al 2011; This study

167. (R)-3-hydroxy-decanoyl-ACP dehydratase VLCFA
   (R)-3-Hydroxydecanoyl-[acyl-carrier protein] ⇌ H2O + (2E)-Decenoyl-[acp]  (cytosol)
   Genes: smc04277 or smc02092
   Note: PROTEIN_ASSOCIATION:(Smc04277 or FabZ);KEGG_RID:R10208;PROTEIN_CLASS:4.2.1.59;SUPPORT_LEVEL:Experimental but incomplete;REFERENCES:Haag et al 2011; This study;Smc04277 appears quite important for VLCA biosynthesis but is not absolutely essential.  It was suggested that this is due to some complementation by FabZ (Haag et al 2011), but has not been experimentally tested.

168. trans-Dec-2-enoyl-ACP reductase VLCFA
   NADH + H+ + (2E)-Decenoyl-[acp] → NAD + Decanoyl-ACP  (cytosol)
   Genes: smc00005
   Note: PROTEIN_ASSOCIATION:FabI1;KEGG_RID:R01403;PROTEIN_CLASS:1.3.1.9;SUPPORT_LEVEL:Experimental but incomplete;REFERENCES:This study;There are two fabI genes in S. meliloti, and in this TnSeq data, both appeared essential suggesting they likely have separate functions.  As fabI2 is located next to fabB and fabA, we predict that FabI2 functions as the general enzyme associated with this reaction, while FabI1 is involved in very long chain fatty acid biosynthesis.

169. 3-oxo-dodecanoyl-ACP synthase VLCFA
   H+ + Decanoyl-ACP + Malonyl-acyl-carrierprotein- → CO2 + 3-oxododecanoyl-acp + ACP  (cytosol)
   Genes: smc04273 and smc04275
   Note: PROTEIN_ASSOCIATION:(Smc04273 and FabF2);KEGG_RID:R02768;PROTEIN_CLASS:2.3.1.179;SUPPORT_LEVEL:Experimental but incomplete;REFERENCES:Haag et al 2011; This study;Both of these proteins are expected to have the same protein function, yet both appear essential for VLCA biosynthesis.  It is therefore likely that they have different substrate affinities.  However, as this has not been studied, both proteins have been added to all reactions and an 'AND' statement used, even though it is likely that both are not required for each reaction

170. 3-oxo-dodecanoyl-ACP dehydrogenase VLCFA
   NADP + D-3-Hydroxydodecanoyl-[acp] ⇌ NADPH + H+ + 3-oxododecanoyl-acp  (cytosol)
   Genes: smc04270
   Note: PROTEIN_ASSOCIATION:AdhA2;KEGG_RID:R02767;PROTEIN_CLASS:1.1.1.100;SUPPORT_LEVEL:Experimental;REFERENCES:Haag et al 2011; This study

171. (R)-3-hydroxy-dodecanoyl-ACP dehydratase VLCFA
   D-3-Hydroxydodecanoyl-[acp] ⇌ H2O + (2E)-Dodecenoyl-[acp]  (cytosol)
   Genes: smc04277 or smc02092
   Note: PROTEIN_ASSOCIATION:(Smc04277 or FabZ);KEGG_RID:R10208;PROTEIN_CLASS:4.2.1.59;SUPPORT_LEVEL:Experimental but incomplete;REFERENCES:Haag et al 2011; This study;Smc04277 appears quite important for VLCA biosynthesis but is not absolutely essential.  It was suggested that this is due to some complementation by FabZ (Haag et al 2011), but has not been experimentally tested.

172. trans-Dodec-2-enoyl-ACP reductase VLCFA
   NADH + H+ + (2E)-Dodecenoyl-[acp] → NAD + Dodecanoyl-ACP  (cytosol)
   Genes: smc00005
   Note: PROTEIN_ASSOCIATION:FabI1;KEGG_RID:R01403;PROTEIN_CLASS:1.3.1.9;SUPPORT_LEVEL:Experimental but incomplete;REFERENCES:This study;There are two fabI genes in S. meliloti, and in this TnSeq data, both appeared essential suggesting they likely have separate functions.  As fabI2 is located next to fabB and fabA, we predict that FabI2 functions as the general enzyme associated with this reaction, while FabI1 is involved in very long chain fatty acid biosynthesis.

173. (R)-3-hydroxy-tetradecanoyl-ACP dehydratase VLCFA
   HMA ⇌ H2O + (2E)-Tetradecenoyl-[acp]  (cytosol)
   Genes: smc04277 or smc02092
   Note: PROTEIN_ASSOCIATION:(Smc04277 or FabZ);KEGG_RID:R10208;PROTEIN_CLASS:4.2.1.59;SUPPORT_LEVEL:Experimental but incomplete;REFERENCES:Haag et al 2011; This study;Smc04277 appears quite important for VLCA biosynthesis but is not absolutely essential.  It was suggested that this is due to some complementation by FabZ (Haag et al 2011), but has not been experimentally tested.

174. trans-Tetradec-2-enoyl-ACP reductase VLCFA
   NADH + H+ + (2E)-Tetradecenoyl-[acp] → NAD + Myristoyl-ACP  (cytosol)
   Genes: smc00005
   Note: PROTEIN_ASSOCIATION:FabI1;KEGG_RID:R01403;PROTEIN_CLASS:1.3.1.9;SUPPORT_LEVEL:Experimental but incomplete;REFERENCES:This study;There are two fabI genes in S. meliloti, and in this TnSeq data, both appeared essential suggesting they likely have separate functions.  As fabI2 is located next to fabB and fabA, we predict that FabI2 functions as the general enzyme associated with this reaction, while FabI1 is involved in very long chain fatty acid biosynthesis.

175. 3-oxohexadecanoyl-ACP synthase VLCFA
   H+ + Myristoyl-ACP + Malonyl-acyl-carrierprotein- → CO2 + 3-oxohexadecanoyl-acp + ACP  (cytosol)
   Genes: smc04273 and smc04275
   Note: PROTEIN_ASSOCIATION:(Smc04273 and FabF2);KEGG_RID:R02768;PROTEIN_CLASS:2.3.1.179;SUPPORT_LEVEL:Experimental but incomplete;REFERENCES:Haag et al 2011; This study;Both of these proteins are expected to have the same protein function, yet both appear essential for VLCA biosynthesis.  It is therefore likely that they have different substrate affinities.  However, as this has not been studied, both proteins have been added to all reactions and an 'AND' statement used, even though it is likely that both are not required for each reaction

176. 3-oxohexadecanoyl-ACP dehydrogenase VLCFA
   NADP + R-3-hydroxypalmitoyl-acyl-carrierprotein- ⇌ NADPH + H+ + 3-oxohexadecanoyl-acp  (cytosol)
   Genes: smc04270
   Note: PROTEIN_ASSOCIATION:AdhA2;KEGG_RID:R02767;PROTEIN_CLASS:1.1.1.100;SUPPORT_LEVEL:Experimental;REFERENCES:Haag et al 2011; This study

177. (R)-3-hydroxy-hexadecanoyl-ACP dehydratase VLCFA
   R-3-hydroxypalmitoyl-acyl-carrierprotein- ⇌ H2O + (2E)-Hexadecenoyl-[acp]  (cytosol)
   Genes: smc04277 or smc02092
   Note: PROTEIN_ASSOCIATION:(Smc04277 or FabZ);KEGG_RID:R10208;PROTEIN_CLASS:4.2.1.59;SUPPORT_LEVEL:Experimental but incomplete;REFERENCES:Haag et al 2011; This study;Smc04277 appears quite important for VLCA biosynthesis but is not absolutely essential.  It was suggested that this is due to some complementation by FabZ (Haag et al 2011), but has not been experimentally tested.

178. trans-Hexadec-2-enoyl-ACP reductase VLCFA
   NADH + H+ + (2E)-Hexadecenoyl-[acp] → NAD + hexadecanoyl-acp  (cytosol)
   Genes: smc00005
   Note: PROTEIN_ASSOCIATION:FabI1;KEGG_RID:R01403;PROTEIN_CLASS:1.3.1.9;SUPPORT_LEVEL:Experimental but incomplete;REFERENCES:This study;There are two fabI genes in S. meliloti, and in this TnSeq data, both appeared essential suggesting they likely have separate functions.  As fabI2 is located next to fabB and fabA, we predict that FabI2 functions as the general enzyme associated with this reaction, while FabI1 is involved in very long chain fatty acid biosynthesis.

179. 3-oxooctadecanoyl-ACP synthase VLCFA
   H+ + hexadecanoyl-acp + Malonyl-acyl-carrierprotein- → CO2 + ACP + 3-Oxooctodecanoyl-ACP  (cytosol)
   Genes: smc04273 and smc04275
   Note: PROTEIN_ASSOCIATION:(Smc04273 and FabF2);KEGG_RID:R02768;PROTEIN_CLASS:2.3.1.179;SUPPORT_LEVEL:Experimental but incomplete;REFERENCES:Haag et al 2011; This study;Both of these proteins are expected to have the same protein function, yet both appear essential for VLCA biosynthesis.  It is therefore likely that they have different substrate affinities.  However, as this has not been studied, both proteins have been added to all reactions and an 'AND' statement used, even though it is likely that both are not required for each reaction

180. 3-oxooctadecanoyl-ACP dehydrogenase VLCFA
   NADPH + H+ + 3-Oxooctodecanoyl-ACP ⇌ NADP + 3-Hydroxyoctodecanoyl-ACP  (cytosol)
   Genes: smc04270
   Note: PROTEIN_ASSOCIATION:AdhA2;KEGG_RID:R02767;PROTEIN_CLASS:1.1.1.100;SUPPORT_LEVEL:Experimental;REFERENCES:Haag et al 2011; This study